Propanoate metabolism in Saccharopolyspora erythraea (strain NRRL 23338)
Subsystem of Path2Models BMID000000140957, a genome-scale metabolic model of Saccharopolyspora erythraea (strain NRRL 23338). It holds 25 reactions and 62 genes.
The model assigns no subsystems; reactions are grouped by the KEGG pathway of their KEGG reaction, so a group may be only a fragment of its pathway. Arrows are two-way because the pipeline did not curate directions.

1. Acetyl-CoA:acetyl-CoA C-acetyltransferase, EC 2.3.1.16, 2.3.1.9
   CoA + acetoacetyl-CoA(4-) <=> 2 acetyl-CoA(4-)  (intracellular)
   Genes: SACE_RS04380 [SACE_0897] or SACE_RS05810 [SACE_1192] or SACE_RS13285 [SACE_2736] or SACE_RS19465 [SACE_4011] or SACE_RS29945 [SACE_6236] or SACE_RS30575 [SACE_6363] or SACE_RS35260 [SACE_7304]

2. Acetyl-CoA:carbon-dioxide ligase (ADP-forming), EC 6.4.1.2
   H(+) + malonyl-CoA(5-) + ADP + phosphate <=> acetyl-CoA(4-) + ATP + bicarbonate  (intracellular)
   Genes: SACE_RS00125 [SACE_0026] or SACE_RS00130 [SACE_0027] or accC [SACE_0028] or SACE_RS18695 [SACE_3856] or SACE_RS16490 [SACE_3400] or SACE_RS31315 [SACE_6509] or SACE_RS33955 [SACE_7038]

3. Propanoyl-CoA:carbon-dioxide ligase (ADP-forming), EC 6.4.1.3
   H(+) + (S)-methylmalonyl-CoA(5-) + ADP + phosphate <=> ATP + bicarbonate + propionyl-CoA(4-)  (intracellular)
   Genes: SACE_RS15710 [SACE_3242] or SACE_RS16480 [SACE_3398]

4. (S)-Methylmalonate semialdehyde:NAD+ oxidoreductase (CoA-propanoylating), EC 1.2.1.27
   CoA + NAD(+) + (S)-methylmalonate semialdehyde <=> NADH(2-) + CO(2) + propionyl-CoA(4-)  (intracellular)
   Genes: SACE_RS07130 [SACE_1456] or SACE_RS22660 [SACE_4672] or SACE_RS25025 [SACE_5185]

5. Acetoacetate carboxy-lyase (acetone-forming), EC 4.1.1.4
   H(+) + acetoacetate <=> CO(2) + acetone  (intracellular)
   Genes: SACE_RS26110 [SACE_5407] or MetaCyc_GD36_205332_MONOMER

6. 3-Oxopropanoate:NAD+ oxidoreductase (decarboxylating, CoA-acetylating), EC 1.2.1.-, 1.2.1.18, 1.2.1.27
   CoA + 3-oxopropanoate + NAD(+) <=> NADH(2-) + CO(2) + acetyl-CoA(4-)  (intracellular)
   Genes: SACE_RS07130 [SACE_1456] or SACE_RS22660 [SACE_4672] or SACE_RS25025 [SACE_5185]

7. 3-Oxopropanoate:NADP+ oxidoreductase (decarboxylating, CoA-acetylating), EC 1.2.1.-, 1.2.1.18
   CO(2) + acetyl-CoA(4-) + NADPH <=> CoA + 3-oxopropanoate + NADP(+)  (intracellular)
   Genes: SACE_RS07130 [SACE_1456] or SACE_RS22660 [SACE_4672] or SACE_RS25025 [SACE_5185]

8. beta-alanine:2-oxoglutarate aminotransferase, EC 2.6.1.19, 2.6.1.55
   3-oxopropanoate + L-glutamate <=> beta-alanine zwitterion + 2-oxoglutarate  (intracellular)
   Genes: SACE_RS16575 [SACE_3418] or SACE_RS18250 [SACE_3766] or gabT [SACE_6022] or MetaCyc_GD36_203375_MONOMER or MetaCyc_GD36_203720_MONOMER or MetaCyc_GD36_205885_MONOMER

9. L-Alanine:3-oxopropanoate aminotransferase, EC 2.6.1.18
   3-oxopropanoate + L-alanine zwitterion <=> beta-alanine zwitterion + pyruvate  (intracellular)
   Genes: SACE_RS16575 [SACE_3418] or SACE_RS18250 [SACE_3766] or gabT [SACE_6022]

10. (2S,3R)-3-hydroxybutane-1,2,3-tricarboxylate pyruvate-lyase (succinate-forming), EC 4.1.3.30
   pyruvate + succinate(2-) <=> (2S,3R)-3-hydroxybutane-1,2,3-tricarboxylate  (intracellular)

11. (2S,3R)-3-Hydroxybutane-1,2,3-tricarboxylate hydro-lyase, EC 4.2.1.99
   (2S,3R)-3-hydroxybutane-1,2,3-tricarboxylate <=> (Z)-but-2-ene-1,2,3-tricarboxylate + H2O  (intracellular)

12. 3-oxopropanoate:NADP+ oxidoreductase (CoA-malonylating), EC 1.2.1.-, 1.2.1.18, 1.2.1.75
   H(+) + malonyl-CoA(5-) + NADPH <=> CoA + 3-oxopropanoate + NADP(+)  (intracellular)
   Genes: SACE_RS07130 [SACE_1456] or SACE_RS22660 [SACE_4672] or SACE_RS25025 [SACE_5185]

13. Propane-1,3-diol:NAD+ 1-oxidoreductase, EC 1.1.1.1, 1.1.1.202
   H(+) + NADH(2-) + propanal <=> propan-1-ol + NAD(+)  (intracellular)
   Genes: SACE_RS11610 [SACE_2379] or mdo [SACE_2386]

14. 3-Oxopropanoate:NAD+ oxidoreductase (decarboxylating, CoA-acetylating), EC 1.2.1.18
   H(+) + NADH(2-) + (R)-methylmalonyl-CoA(5-) <=> CoA + NAD(+) + (S)-methylmalonate semialdehyde  (intracellular)
   Genes: SACE_RS07130 [SACE_1456] or SACE_RS22660 [SACE_4672] or SACE_RS25025 [SACE_5185]

15. Propionyladenylate:CoA propionyltransferase, EC 6.2.1.1, 6.2.1.17
   H(+) + AMP + propionyl-CoA(4-) <=> CoA + propanoyl-AMP(1-)  (intracellular)
   Genes: SACE_RS18660 [SACE_3848] or acs [SACE_0337] or acs [SACE_2375] or acsA [SACE_2408] or SACE_RS13830 [SACE_2851] or SACE_RS18920 [SACE_3902] or acs [SACE_4729]

16. ATP:propanoate adenylyltransferase, EC 2.8.3.1, 6.2.1.1, 6.2.1.17
   H(+) + ATP + propionate <=> diphosphate(3-) + propanoyl-AMP(1-)  (intracellular)
   Genes: SACE_RS18660 [SACE_3848] or acs [SACE_0337] or acs [SACE_2375] or acsA [SACE_2408] or SACE_RS13830 [SACE_2851] or SACE_RS18920 [SACE_3902] or acs [SACE_4729]

17. Propanoyl-CoA:(acceptor) 2,3-oxidoreductase, EC 1.3.8.7, 1.3.99.3
   Electron-transferring flavoprotein + propionyl-CoA(4-) <=> a reduced electron-transfer flavoprotein + acryloyl-CoA(4-)  (intracellular)
   Genes: SACE_RS13320 [SACE_2743] or SACE_RS13330 [SACE_2745] or SACE_RS13395 [SACE_2758] or SACE_RS13825 [SACE_2850] or SACE_RS15155 [SACE_3126] or SACE_RS17300 [SACE_3565] or SACE_RS20010 [SACE_4125] or SACE_RS24285 [SACE_5017] or SACE_RS24310 [SACE_5025] or SACE_RS25980 [SACE_5380] or SACE_RS27315 [SACE_5699]

18. 3-Hydroxypropionyl-CoA hydro-lyase, EC 4.2.1.116, 4.2.1.17
   H2O + acryloyl-CoA(4-) <=> 3-hydroxypropanoyl-CoA(4-)  (intracellular)
   Genes: SACE_RS07140 [SACE_1458] or SACE_RS14960 [SACE_3084] or SACE_RS19355 [SACE_3989] or SACE_RS29795 [SACE_6207] or SACE_RS30570 [SACE_6362]

19. R03158, EC 3.1.2.4
   H(+) + CoA + 3-hydroxypropanoate <=> 3-hydroxypropanoyl-CoA(4-) + H2O  (intracellular)
   Genes: SACE_RS30620 [SACE_6372]

20. ATP:propanoate phosphotransferase, EC 2.7.2.1, 2.7.2.15
   ATP + propionate <=> propanoyl phosphate + ADP  (intracellular)
   Genes: SACE_RS09415 [SACE_1922] or MetaCyc_GD36_201910_MONOMER

21. 1-aminocyclopropane-1-carboxylate aminohydrolase (isomerizing), EC 3.5.99.7
   NH4(+) + 2-oxobutanoate <=> 1-aminocyclopropanecarboxylic acid zwitterion + H2O  (intracellular)
   Genes: SACE_RS09645 [SACE_1968] or SACE_RS13495 [SACE_2778] or MetaCyc_GD36_201959_MONOMER or MetaCyc_GD36_202741_MONOMER

22. Succinate:CoA ligase (ADP-forming), EC 6.2.1.4, 6.2.1.5
   ADP + phosphate + succinyl-CoA(5-) <=> CoA + succinate(2-) + ATP  (intracellular)
   Genes: sucD [SACE_6668] or sucC [SACE_6669]

23. Succinate:CoA ligase (GDP-forming), EC 6.2.1.4
   H(+) + CoA + succinate(2-) + GTP <=> GDP(2-) + phosphate + succinyl-CoA(5-)  (intracellular)
   Genes: sucD [SACE_6668] or sucC [SACE_6669]

24. (R)-Methylmalonyl-CoA CoA-carbonylmutase, EC 5.4.99.2
   succinyl-CoA(5-) <=> (R)-methylmalonyl-CoA(5-)  (intracellular)
   Genes: SACE_RS27025 [SACE_5638] or scpA [SACE_5639]

25. Methylmalonyl-CoA epimerase, EC 5.1.99.1
   (R)-methylmalonyl-CoA(5-) <=> (S)-methylmalonyl-CoA(5-)  (intracellular)
   Genes: mce [SACE_6238]

Genes: sucD, sucC, SACE_RS04380, SACE_RS05810, SACE_RS13285, SACE_RS19465, SACE_RS29945, SACE_RS30575, SACE_RS35260, SACE_RS26110, MetaCyc_GD36_205332_MONOMER, SACE_RS00125, SACE_RS00130, accC, SACE_RS18695, SACE_RS16490, SACE_RS31315, SACE_RS33955, SACE_RS27025, scpA, mce, SACE_RS15710, SACE_RS16480, SACE_RS07130, SACE_RS22660, SACE_RS25025, SACE_RS07140, SACE_RS14960, SACE_RS19355, SACE_RS29795, SACE_RS30570, SACE_RS16575, SACE_RS18250, gabT, MetaCyc_GD36_203375_MONOMER, MetaCyc_GD36_203720_MONOMER, MetaCyc_GD36_205885_MONOMER, SACE_RS11610, mdo, SACE_RS18660, acs, acsA, SACE_RS13830, SACE_RS18920, SACE_RS09415, MetaCyc_GD36_201910_MONOMER, SACE_RS13320, SACE_RS13330, SACE_RS13395, SACE_RS13825, SACE_RS15155, SACE_RS17300, SACE_RS20010, SACE_RS24285, SACE_RS24310, SACE_RS25980, SACE_RS27315, SACE_RS09645, SACE_RS13495, MetaCyc_GD36_201959_MONOMER, MetaCyc_GD36_202741_MONOMER, SACE_RS30620